1431450.3 (emmamglass/PATHGENN): Phenylalanine metabolism
Organism: Helicobacter pylori PMSS1
6 reactions and 5 genes.
The model file names no subsystems; reactions are grouped by the subsystem or pathway that their identifiers have in BiGG, VMH, KEGG or MetaCyc, so a group may be only a fragment of its pathway.
The model names genes by KEGG entries, such as crx:CRECT_1183. These are probably homologs, not this organism's own genes.

- 2-Hydroxy-6-ketononatrienedioate + H2O -> H+ + Fumarate + Oxopent-4-enoate in the cytosol. 2-hydroxy-6-ketononotrienedioate hydrolase (EC 3.7.1.-, 3.7.1.14), encoded by crx:CRECT_1183.
- Oxopent-4-enoate + H2O <-> 4-Hydroxy-2-oxovalerate in the cytosol. 2-oxopent-4-enoate hydratase (EC 4.2.1.80), encoded by ebw:BWG_0239.
- 2-Hydroxy-6-oxonona-2,4-diene-1,9-dioate + H2O -> Succinate + H+ + Oxopent-4-enoate in the cytosol. 2-Hydroxy-6-Oxonona-2,4-Diene-1,9-Dioate Succinylhydrolase (EC 3.7.1.-, 3.7.1.14), encoded by crx:CRECT_1183.
- L-Glutamate + Phenylpyruvate <-> 2-Oxoglutarate + L-Phenylalanine in the cytosol. Phenylalanine Transaminase (EC 2.6.1.1, 2.6.1.5, 2.6.1.57), encoded by hpyb:HPOKI102_03655.
- 2-Phenylacetamide + H2O + H+ <-> NH3 + PACT in the cytosol. 2-phenylacetamide amidohydrolase (EC 3.5.1.4), encoded by hpa:HPAG1_0296.
- PACT + ATP + CoA -> Phenylacetyl-CoA + PPi + AMP + 2 H+ in the cytosol. Phenylacetate-Coa Ligase (EC 6.2.1.30), encoded by dwd:DSCW_47150.

Genes: ebw:BWG_0239, crx:CRECT_1183, dwd:DSCW_47150, hpyb:HPOKI102_03655, hpa:HPAG1_0296